# Chlorocyclohexane and chlorobenzene degradation - Devosia sp. I507
KEGG pathway dei00361
Organism: Devosia sp. I507 (Prokaryotes > Bacteria > Alphaproteobacteria > Devosia)
Derived from the reference map by orthology, which does not show that the pathway is active here.
Class: Metabolism > Xenobiotics biodegradation and metabolism

Reactions
  4-Chlorocatechol => 5-Chloro-2-hydroxymuconic semialdehyde. 4-Chlorocatechol + Oxygen <=> 5-Chloro-2-hydroxymuconic semialdehyde (R05406, EC 1.13.11.2). Catalysed by catechol 2,3-dioxygenase: C4375_05210.
